A KEGG organism pathway
Organism: Klebsiella pneumoniae blaNDM-1 (Prokaryotes > Bacteria > Enterobacteria > Klebsiella)
The steps and any description are KEGG's general ones. This genome's genes are matched to them by orthology.

[Reaction sequence 1]
1) Sulfate => Adenylyl sulfate. ATP + Sulfate <=> Diphosphate + Adenylyl sulfate (R00529, EC 2.7.7.4). Catalysed by sulfate adenylyltransferase subunit 1: cysN (FH42_11585); sulfate adenylyltransferase subunit 2: FH42_11590.
2) Adenylyl sulfate => 3'-Phosphoadenylyl sulfate. ATP + Adenylyl sulfate <=> ADP + 3'-Phosphoadenylyl sulfate (R00509, EC 2.7.1.25). Catalysed by adenylylsulfate kinase: FH42_11580.
3) 3'-Phosphoadenylyl sulfate => Sulfite. Thioredoxin + 3'-Phosphoadenylyl sulfate <=> Thioredoxin disulfide + Sulfite + Adenosine 3',5'-bisphosphate (R02021, EC 1.8.4.8). Catalysed by phosphoadenosine phosphosulfate reductase: FH42_11605.
4) Sulfite => Hydrogen sulfide. Hydrogen sulfide + 3 NADP+ + 3 H2O <=> Sulfite + 3 NADPH + 3 H+ (R00858, EC 1.8.1.2). Catalysed by sulfite reductase (NADPH) flavoprotein alpha-component: cysJ (FH42_11615); sulfite reductase (NADPH) hemoprotein beta-component: FH42_11610.

[Further reactions]
  Hydrogen sulfide => L-Cysteine. O-Acetyl-L-serine + Hydrogen sulfide <=> L-Cysteine + Acetate (R00897, EC 2.5.1.47). Catalysed by cysteine synthase: FH42_09920, FH42_22980.

This pathway is Sulfur cycle - Klebsiella pneumoniae blaNDM-1.
KEGG pathway kpb01320
Class: Pathway map

[Modules complete in this genome]
  Cysteine biosynthesis, serine => cysteine (M00021)
  Assimilatory sulfate reduction, sulfate => H2S (M00176)
